Starch and sucrose metabolism in an organism or community that the file does not name
Subsystem of SRR9219854.asm1 (Gibbons-Lab/2021_microbiome_course_data), a genome-scale metabolic model of an organism or community that the file does not name. It holds 14 reactions and 14 genes.
The model file names no subsystems; reactions are grouped by the subsystem or pathway that their identifiers have in BiGG, VMH, KEGG or MetaCyc, so a group may be only a fragment of its pathway.

- Cellobiose 6 phosphate C12H21O14P + H2O => D-Glucose 6-phosphate + D-Glucose + 2 H+ in the cytosol. 6PHBG_2, encoded by k141_166_45 or k141_211_63.
- H2O + Alpha,alpha'-Trehalose 6-phosphate <=> D-Fructose + D-Glucose 6-phosphate in the cytosol. Beta-fructofuranosidase, encoded by k141_25_34.
- H2O + Maltose 6'-phosphate <=> D-Glucose 6-phosphate + D-Glucose in the cytosol. Maltose 6  phosphate glucosidase (EC 3.2.1.122), encoded by k141_166_45 or k141_25_34.
- Cellobiose + H2O <=> 2 D-Glucose in the cytosol. Beta-glucosidase (EC 3.2.1.21, 3.2.1.74), encoded by k141_130_35 or k141_84_38.
- 4 ADPglucose => 4 ADP + Glycogen 4 units linear glucan + 4 H+ in the cytosol. Glycogen synthase  ADPGlc   4 units, encoded by k141_260_53.
- Glycogen 4 units linear glucan => Branching glycogen 4 units in the cytosol. 1 4 alpha glucan branching enzyme  glyg4n   bglyg4n, encoded by k141_260_50.
- Branching glycogen 4 units + 4 Phosphate => 4 D-Glucose 1-phosphate in the cytosol. Glycogen phosphorylase  4 units, encoded by k141_260_54.
- Branching glycogen 4 units => Glycogen 4 units linear glucan in the cytosol. Glycogen debranching enzyme  bglyg4n   glyg4n, encoded by k141_260_51.
- Glycogen 4 units linear glucan + 4 Phosphate => 4 D-Glucose 1-phosphate in the cytosol. Glycogen phosphorylase  4 units, encoded by k141_260_54.
- Branching glycogen 4 units + H2O => Maltotetraose in the cytosol. Isoamylase, encoded by k141_260_51.
- H2O + Maltose => 2 D-Glucose in the cytosol. Alpha glucosidase (EC 3.2.1.20), encoded by k141_18_13 or k141_91_33.
- Maltose + Phosphate => Beta D Glucose 1 phosphate + D-Glucose in the cytosol. Maltose phosphorylase (EC 2.4.1.8), encoded by k141_208_31.
- Beta D Glucose 1 phosphate => D-Glucose 6-phosphate in the cytosol. PGMT_2, encoded by k141_208_30.
- Maltose + Phosphate => H2O + Maltose 6'-phosphate in the cytosol. MNXR86162, encoded by k141_155_22.